De Novo Triacylglycerol Biosynthesis TG(15:0/20:3(8Z,11Z,14Z)/22:5(4Z,7Z,10Z,13Z,16Z)) (SMP0089051, PW090070)

Organism: Rattus norvegicus
Category: Metabolic

Reactions
1. NADH + Dihydroxyacetone phosphate + Hydrogen Ion => NAD + Glycerol 3-phosphate; enzyme: Glycerol-3-phosphate dehydrogenase [NAD(+)], cytoplasmic (Gpd1l)
2. Pentadecanoyl-CoA + Glycerol 3-phosphate => Coenzyme A + LPA(15:0/0:0); enzyme: Glycerol-3-phosphate acyltransferase 2, mitochondrial (Gpat2)
3. Transport: LPA(15:0/0:0) [Mitochondrial Outer Membrane] => LPA(15:0/0:0) [Endoplasmic Reticulum Membrane]
4. Dihomo-gamma-Linolenoyl-CoA + LPA(15:0/0:0) => Coenzyme A + PA(15:0/20:3(8Z,11Z,14Z)); enzyme: 1-acylglycerol-3-phosphate O-acyltransferase 1
5. PA(15:0/20:3(8Z,11Z,14Z)) + Water => DG(15:0/20:3(8Z,11Z,14Z)/0:0) + Phosphate; enzyme: Lipin 2
6. Osbondoyl-CoA + DG(15:0/20:3(8Z,11Z,14Z)/0:0) => Coenzyme A + TG(15:0/20:3(8Z,11Z,14Z)/22:5(4Z,7Z,10Z,13Z,16Z)); enzyme: Diacylglycerol O-acyltransferase (Dgat1)

Linked pathways
Glycolysis via Dihydroxyacetone phosphate

Proteins
Glycerol-3-phosphate dehydrogenase [NAD(+)] (Gpd1l, D3ZAP9); Glycerol-3-phosphate acyltransferase 2, mitochondrial (Gpat2, D3ZI76); 1-acylglycerol-3-phosphate O-acyltransferase 1; Lipin 2; Diacylglycerol O-acyltransferase 1 (Dgat1, Q9ERM3)

Metabolites
Coenzyme A; DG(15:0/20:3(8Z,11Z,14Z)/0:0); Dihomo-gamma-Linolenoyl-CoA; Dihydroxyacetone phosphate; Glycerol 3-phosphate; Hydrogen Ion; LPA(15:0/0:0); NAD; NADH; Osbondoyl-CoA; PA(15:0/20:3(8Z,11Z,14Z)); Pentadecanoyl-CoA; Phosphate; TG(15:0/20:3(8Z,11Z,14Z)/22:5(4Z,7Z,10Z,13Z,16Z)); Water

Description
A triglyceride (TG, triacylglycerol, TAG, or triacylglyceride) is an ester derived from glycerol and three fatty acids. Triglycerides are the main constituents of body fat in humans and other animals, as well as vegetable fat. They are also present in the blood to enable the bidirectional transference of adipose fat and blood glucose from the liver, and are a major component of human skin oils (Wikipedia). De novo biosynthesis of triglycerides is also known as the phosphatidic acid pathway, and it is mainly associated with the liver and adipose tissue. All membrane-localized enzymes are coloured dark green in the image. First, dihydroxyacetone phosphate (or glycerone phosphate) from glycolysis is used by the cytosolic enzyme glycerol-3-phosphate dehydrogenase [NAD(+)] to synthesize sn-glycerol 3-phosphate. Second, the mitochondrial outer membrane enzyme glycerol-3-phosphate acyltransferase esterifies an acyl-group to the sn-1 position of sn-glycerol 3-phosphate to form 1-acyl-sn-glycerol 3-phosphate (lysophosphatidic acid or LPA). The next three steps are localized to the endoplasmic reticulum membrane. The enzyme 1-acyl-sn-glycerol-3-phosphate acyltransferase converts LPA into phosphatidic acid (1,2-diacyl-sn-glycerol 3-phosphate) by esterifying an acyl-group to the sn-2 position of the glycerol backbone. Next, magnesium-dependent phosphatidate phosphatase catalyzes the conversion of phosphatidic acid into diacylglycerol. Last, the enzyme diacylglycerol O-acyltransferase synthesizes triacylglycerol from diacylglycerol and a fatty acyl-CoA.